A KEGG organism pathway
Organism: Rickettsia rickettsii R (Prokaryotes > Bacteria > Alphaproteobacteria > Rickettsia) (part 1 of 3)
Genes are placed on KEGG's reference pathway by orthology. The organism may not use every step.

[Reaction sequence 1]
(1) Acetyl-[acyl-carrier protein] + Malonyl-[acyl-carrier protein] <=> Acetoacetyl-[acp]. Acetyl-[acyl-carrier protein] + Malonyl-[acyl-carrier protein] <=> Acetoacetyl-[acp] + CO2 + Acyl-carrier protein (R04355, EC 2.3.1.179). Catalysed by 3-oxoacyl-[acyl-carrier-protein] synthase II: RRR_06070.
(2) Acetoacetyl-[acp] <=> (3R)-3-Hydroxybutanoyl-[acyl-carrier protein]. (3R)-3-Hydroxybutanoyl-[acyl-carrier protein] + NADP+ <=> Acetoacetyl-[acp] + NADPH + H+ (R04533, EC 1.1.1.100). Catalysed by 3-oxoacyl-[acyl-carrier protein] reductase: RRR_06060.
(3) (3R)-3-Hydroxybutanoyl-[acyl-carrier protein] <=> But-2-enoyl-[acyl-carrier protein]. (3R)-3-Hydroxybutanoyl-[acyl-carrier protein] <=> But-2-enoyl-[acyl-carrier protein] + H2O (R04428, EC 4.2.1.59). Catalysed by 3-hydroxyacyl-[acyl-carrier-protein] dehydratase: RRR_00040.
(4) But-2-enoyl-[acyl-carrier protein] <=> Butyryl-[acp]. Butyryl-[acp] + NAD+ <=> But-2-enoyl-[acyl-carrier protein] + NADH + H+ (R04429, EC 1.3.1.9). Catalysed by enoyl-[acyl-carrier protein] reductase I: RRR_02640. Alternatively: Butyryl-[acp] + NADP+ <=> But-2-enoyl-[acyl-carrier protein] + NADPH + H+ (R04430, EC 1.3.1.10). Catalysed by enoyl-[acyl-carrier protein] reductase I: RRR_02640.
(5) Butyryl-[acp] + Malonyl-[acyl-carrier protein] <=> 3-Oxohexanoyl-[acp]. Butyryl-[acp] + Malonyl-[acyl-carrier protein] <=> 3-Oxohexanoyl-[acp] + CO2 + Acyl-carrier protein (R04952, EC 2.3.1.179). Catalysed by 3-oxoacyl-[acyl-carrier-protein] synthase II: RRR_06070.
(6) 3-Oxohexanoyl-[acp] <=> (3R)-3-Hydroxyhexanoyl-[acyl-carrier protein]. (3R)-3-Hydroxyhexanoyl-[acyl-carrier protein] + NADP+ <=> 3-Oxohexanoyl-[acp] + NADPH + H+ (R04953, EC 1.1.1.100). Catalysed by 3-oxoacyl-[acyl-carrier protein] reductase: RRR_06060.
(7) (3R)-3-Hydroxyhexanoyl-[acyl-carrier protein] <=> trans-Hex-2-enoyl-[acp]. (3R)-3-Hydroxyhexanoyl-[acyl-carrier protein] <=> trans-Hex-2-enoyl-[acp] + H2O (R04954, EC 4.2.1.59). Catalysed by 3-hydroxyacyl-[acyl-carrier-protein] dehydratase: RRR_00040.
(8) trans-Hex-2-enoyl-[acp] <=> Hexanoyl-[acp]. Hexanoyl-[acp] + NAD+ <=> trans-Hex-2-enoyl-[acp] + NADH + H+ (R04955, EC 1.3.1.9). Catalysed by enoyl-[acyl-carrier protein] reductase I: RRR_02640. Alternatively: Hexanoyl-[acp] + NADP+ <=> trans-Hex-2-enoyl-[acp] + NADPH + H+ (R04956, EC 1.3.1.10). Catalysed by enoyl-[acyl-carrier protein] reductase I: RRR_02640.
(9) Hexanoyl-[acp] + Malonyl-[acyl-carrier protein] <=> 3-Oxooctanoyl-[acp]. Hexanoyl-[acp] + Malonyl-[acyl-carrier protein] <=> 3-Oxooctanoyl-[acp] + CO2 + Acyl-carrier protein (R04957, EC 2.3.1.179). Catalysed by 3-oxoacyl-[acyl-carrier-protein] synthase II: RRR_06070.
(10) 3-Oxooctanoyl-[acp] <=> (3R)-3-Hydroxyoctanoyl-[acyl-carrier protein]. (3R)-3-Hydroxyoctanoyl-[acyl-carrier protein] + NADP+ <=> 3-Oxooctanoyl-[acp] + NADPH + H+ (R04536, EC 1.1.1.100). Catalysed by 3-oxoacyl-[acyl-carrier protein] reductase: RRR_06060.
(11) (3R)-3-Hydroxyoctanoyl-[acyl-carrier protein] <=> trans-Oct-2-enoyl-[acp]. (3R)-3-Hydroxyoctanoyl-[acyl-carrier protein] <=> trans-Oct-2-enoyl-[acp] + H2O (R04537, EC 4.2.1.59). Catalysed by 3-hydroxyacyl-[acyl-carrier-protein] dehydratase: RRR_00040.
(12) trans-Oct-2-enoyl-[acp] <=> Octanoyl-[acp]. Octanoyl-[acp] + NAD+ <=> trans-Oct-2-enoyl-[acp] + NADH + H+ (R04958, EC 1.3.1.9). Catalysed by enoyl-[acyl-carrier protein] reductase I: RRR_02640. Alternatively: Octanoyl-[acp] + NADP+ <=> trans-Oct-2-enoyl-[acp] + NADPH + H+ (R04959, EC 1.3.1.10). Catalysed by enoyl-[acyl-carrier protein] reductase I: RRR_02640.
(13) Octanoyl-[acp] + Malonyl-[acyl-carrier protein] <=> 3-Oxodecanoyl-[acp]. Octanoyl-[acp] + Malonyl-[acyl-carrier protein] <=> 3-Oxodecanoyl-[acp] + CO2 + Acyl-carrier protein (R04960, EC 2.3.1.179). Catalysed by 3-oxoacyl-[acyl-carrier-protein] synthase II: RRR_06070.
(14) 3-Oxodecanoyl-[acp] <=> (3R)-3-Hydroxydecanoyl-[acyl-carrier protein]. (3R)-3-Hydroxydecanoyl-[acyl-carrier protein] + NADP+ <=> 3-Oxodecanoyl-[acp] + NADPH (R04534, EC 1.1.1.100). Catalysed by 3-oxoacyl-[acyl-carrier protein] reductase: RRR_06060.
(15) (3R)-3-Hydroxydecanoyl-[acyl-carrier protein] <=> trans-Dec-2-enoyl-[acp]. (3R)-3-Hydroxydecanoyl-[acyl-carrier protein] <=> trans-Dec-2-enoyl-[acp] + H2O (R04535, EC 4.2.1.59). Catalysed by 3-hydroxyacyl-[acyl-carrier-protein] dehydratase: RRR_00040.
(16) trans-Dec-2-enoyl-[acp] <=> Decanoyl-[acp]. Decanoyl-[acp] + NAD+ <=> trans-Dec-2-enoyl-[acp] + NADH + H+ (R04961, EC 1.3.1.9). Catalysed by enoyl-[acyl-carrier protein] reductase I: RRR_02640. Alternatively: Decanoyl-[acp] + NADP+ <=> trans-Dec-2-enoyl-[acp] + NADPH + H+ (R04962, EC 1.3.1.10). Catalysed by enoyl-[acyl-carrier protein] reductase I: RRR_02640.
(17) Decanoyl-[acp] + Malonyl-[acyl-carrier protein] <=> 3-Oxododecanoyl-[acp]. Decanoyl-[acp] + Malonyl-[acyl-carrier protein] <=> 3-Oxododecanoyl-[acp] + CO2 + Acyl-carrier protein (R04963, EC 2.3.1.179). Catalysed by 3-oxoacyl-[acyl-carrier-protein] synthase II: RRR_06070.
(18) 3-Oxododecanoyl-[acp] <=> (3R)-3-Hydroxydodecanoyl-[acyl-carrier protein]. (3R)-3-Hydroxydodecanoyl-[acyl-carrier protein] + NADP+ <=> 3-Oxododecanoyl-[acp] + NADPH + H+ (R04964, EC 1.1.1.100). Catalysed by 3-oxoacyl-[acyl-carrier protein] reductase: RRR_06060.
(19) (3R)-3-Hydroxydodecanoyl-[acyl-carrier protein] <=> trans-Dodec-2-enoyl-[acp]. (3R)-3-Hydroxydodecanoyl-[acyl-carrier protein] <=> trans-Dodec-2-enoyl-[acp] + H2O (R04965, EC 4.2.1.59). Catalysed by 3-hydroxyacyl-[acyl-carrier-protein] dehydratase: RRR_00040.
(20) trans-Dodec-2-enoyl-[acp] <=> Dodecanoyl-[acyl-carrier protein]. Dodecanoyl-[acyl-carrier protein] + NAD+ <=> trans-Dodec-2-enoyl-[acp] + NADH + H+ (R04724, EC 1.3.1.9). Catalysed by enoyl-[acyl-carrier protein] reductase I: RRR_02640. Alternatively: Dodecanoyl-[acyl-carrier protein] + NADP+ <=> trans-Dodec-2-enoyl-[acp] + NADPH + H+ (R04725, EC 1.3.1.10). Catalysed by enoyl-[acyl-carrier protein] reductase I: RRR_02640.
(21) Dodecanoyl-[acyl-carrier protein] + Malonyl-[acyl-carrier protein] <=> 3-Oxotetradecanoyl-[acp]. Dodecanoyl-[acyl-carrier protein] + Malonyl-[acyl-carrier protein] <=> 3-Oxotetradecanoyl-[acp] + CO2 + Acyl-carrier protein (R04726, EC 2.3.1.179). Catalysed by 3-oxoacyl-[acyl-carrier-protein] synthase II: RRR_06070.
(22) 3-Oxotetradecanoyl-[acp] <=> (3R)-3-Hydroxytetradecanoyl-[acyl-carrier protein]. (3R)-3-Hydroxytetradecanoyl-[acyl-carrier protein] + NADP+ <=> 3-Oxotetradecanoyl-[acp] + NADPH + H+ (R04566, EC 1.1.1.100). Catalysed by 3-oxoacyl-[acyl-carrier protein] reductase: RRR_06060.
(23) (3R)-3-Hydroxytetradecanoyl-[acyl-carrier protein] <=> trans-Tetradec-2-enoyl-[acp]. (3R)-3-Hydroxytetradecanoyl-[acyl-carrier protein] <=> trans-Tetradec-2-enoyl-[acp] + H2O (R04568, EC 4.2.1.59). Catalysed by 3-hydroxyacyl-[acyl-carrier-protein] dehydratase: RRR_00040.
(24) trans-Tetradec-2-enoyl-[acp] <=> Tetradecanoyl-[acp]. Tetradecanoyl-[acp] + NAD+ <=> trans-Tetradec-2-enoyl-[acp] + NADH + H+ (R04966, EC 1.3.1.9). Catalysed by enoyl-[acyl-carrier protein] reductase I: RRR_02640. Alternatively: Tetradecanoyl-[acp] + NADP+ <=> trans-Tetradec-2-enoyl-[acp] + NADPH + H+ (R04967, EC 1.3.1.10). Catalysed by enoyl-[acyl-carrier protein] reductase I: RRR_02640.
(25) Tetradecanoyl-[acp] + Malonyl-[acyl-carrier protein] <=> 3-Oxohexadecanoyl-[acp]. Tetradecanoyl-[acp] + Malonyl-[acyl-carrier protein] <=> 3-Oxohexadecanoyl-[acp] + CO2 + Acyl-carrier protein (R04968, EC 2.3.1.179). Catalysed by 3-oxoacyl-[acyl-carrier-protein] synthase II: RRR_06070.
(26) 3-Oxohexadecanoyl-[acp] <=> (3R)-3-Hydroxypalmitoyl-[acyl-carrier protein]. (3R)-3-Hydroxypalmitoyl-[acyl-carrier protein] + NADP+ <=> 3-Oxohexadecanoyl-[acp] + NADPH + H+ (R04543, EC 1.1.1.100). Catalysed by 3-oxoacyl-[acyl-carrier protein] reductase: RRR_06060.
(27) (3R)-3-Hydroxypalmitoyl-[acyl-carrier protein] <=> trans-Hexadec-2-enoyl-[acp]. (3R)-3-Hydroxypalmitoyl-[acyl-carrier protein] <=> trans-Hexadec-2-enoyl-[acp] + H2O (R04544, EC 4.2.1.59). Catalysed by 3-hydroxyacyl-[acyl-carrier-protein] dehydratase: RRR_00040.
(28) trans-Hexadec-2-enoyl-[acp] <=> Hexadecanoyl-[acp]. Hexadecanoyl-[acp] + NAD+ <=> trans-Hexadec-2-enoyl-[acp] + NADH + H+ (R04969, EC 1.3.1.9). Catalysed by enoyl-[acyl-carrier protein] reductase I: RRR_02640. Alternatively: Hexadecanoyl-[acp] + NADP+ <=> trans-Hexadec-2-enoyl-[acp] + NADPH + H+ (R04970, EC 1.3.1.10). Catalysed by enoyl-[acyl-carrier protein] reductase I: RRR_02640.

[Reaction sequence 2]
(1) Acetyl-CoA + Oxaloacetate <=> Citrate. Citrate + CoA <=> Acetyl-CoA + H2O + Oxaloacetate (R00351, EC 2.3.3.1). Catalysed by citrate synthase: gltA (RRR_06710).
(2) Citrate <=> Isocitrate. Citrate <=> cis-Aconitate + H2O (R01325, EC 4.2.1.3). Catalysed by aconitate hydratase: RRR_06295. Then: Isocitrate <=> cis-Aconitate + H2O (R01900, EC 4.2.1.3). Catalysed by aconitate hydratase: RRR_06295. Alternatively: Citrate <=> Isocitrate (R01324, EC 4.2.1.3). Catalysed by aconitate hydratase: RRR_06295.
(3) Isocitrate <=> 2-Oxoglutarate. Isocitrate + NADP+ <=> Oxalosuccinate + NADPH + H+ (R01899, EC 1.1.1.42). Catalysed by isocitrate dehydrogenase: RRR_01940. Then: Oxalosuccinate <=> 2-Oxoglutarate + CO2 (R00268, EC 1.1.1.42). Catalysed by isocitrate dehydrogenase: RRR_01940. Alternatively: Isocitrate + NADP+ <=> 2-Oxoglutarate + CO2 + NADPH + H+ (R00267, EC 1.1.1.42). Catalysed by isocitrate dehydrogenase: RRR_01940.
(4) 2-Oxoglutarate + Enzyme N6-(lipoyl)lysine => [Dihydrolipoyllysine-residue succinyltransferase] S-succinyldihydrolipoyllysine. 2-Oxoglutarate + Thiamin diphosphate <=> 3-Carboxy-1-hydroxypropyl-ThPP + CO2 (R00621, EC 1.2.4.2). Catalysed by 2-oxoglutarate dehydrogenase E1 component: RRR_01270. Then: 3-Carboxy-1-hydroxypropyl-ThPP + Enzyme N6-(lipoyl)lysine <=> [Dihydrolipoyllysine-residue succinyltransferase] S-succinyldihydrolipoyllysine + Thiamin diphosphate (R03316, EC 1.2.4.2). Catalysed by 2-oxoglutarate dehydrogenase E1 component: RRR_01270. Alternatively: 2-Oxoglutarate + Enzyme N6-(lipoyl)lysine <=> [Dihydrolipoyllysine-residue succinyltransferase] S-succinyldihydrolipoyllysine + CO2 (R01700, EC 1.2.4.2). Catalysed by 2-oxoglutarate dehydrogenase E1 component: RRR_01270.
(5) [Dihydrolipoyllysine-residue succinyltransferase] S-succinyldihydrolipoyllysine => Succinyl-CoA + Enzyme N6-(dihydrolipoyl)lysine. Succinyl-CoA + Enzyme N6-(dihydrolipoyl)lysine <=> CoA + [Dihydrolipoyllysine-residue succinyltransferase] S-succinyldihydrolipoyllysine (R02570, EC 2.3.1.61). Catalysed by 2-oxoglutarate dehydrogenase E2 component (dihydrolipoamide succinyltransferase): RRR_01260.
(6) Enzyme N6-(dihydrolipoyl)lysine <=> Enzyme N6-(lipoyl)lysine. Enzyme N6-(dihydrolipoyl)lysine + NAD+ <=> Enzyme N6-(lipoyl)lysine + NADH + H+ (R07618, EC 1.8.1.4). Catalysed by dihydrolipoyl dehydrogenase: RRR_04080, RRR_06325.
(7) Succinyl-CoA <=> Succinate. ATP + Succinate + CoA <=> ADP + Orthophosphate + Succinyl-CoA (R00405, EC 6.2.1.5). Catalysed by succinyl-CoA synthetase alpha subunit: RRR_03210; succinyl-CoA synthetase beta subunit: sucC (RRR_03215).
(8) Succinate <=> Fumarate. Quinone + Succinate <=> Hydroquinone + Fumarate (R02164, EC 1.3.5.1). Catalysed by succinate dehydrogenase flavoprotein subunit: RRR_00945; succinate dehydrogenase iron-sulfur subunit: sdhB (RRR_00445); succinate dehydrogenase cytochrome b subunit: RRR_00935; succinate dehydrogenase membrane anchor subunit: RRR_00940.
(9) Fumarate <=> (S)-Malate. (S)-Malate <=> Fumarate + H2O (R01082, EC 4.2.1.2). Catalysed by fumarate hydratase, class II: fumC (RRR_05245).
(10) (S)-Malate <=> Oxaloacetate. (S)-Malate + NAD+ <=> Oxaloacetate + NADH + H+ (R00342, EC 1.1.1.37). Catalysed by malate dehydrogenase: RRR_02800.

[Reaction sequence 3]
(1) ADP <=> dADP. dADP + Thioredoxin disulfide + H2O <=> Thioredoxin + ADP (R02017, EC 1.17.4.1). Catalysed by ribonucleoside-diphosphate reductase alpha chain: RRR_03475; ribonucleoside-diphosphate reductase beta chain: RRR_03480.
(2) dADP <=> dATP. ATP + dADP <=> ADP + dATP (R01137, EC 2.7.4.6). Catalysed by nucleoside-diphosphate kinase: RRR_00530.
(3) New starting compound: GDP <=> dGDP. dGDP + Thioredoxin disulfide + H2O <=> GDP + Thioredoxin (R02019, EC 1.17.4.1). Catalysed by ribonucleoside-diphosphate reductase alpha chain: RRR_03475; ribonucleoside-diphosphate reductase beta chain: RRR_03480.
(4) dGDP <=> dGTP. ATP + dGDP <=> ADP + dGTP (R01857, EC 2.7.4.6). Catalysed by nucleoside-diphosphate kinase: RRR_00530.
(5) New starting compound: CDP <=> dCDP. dCDP + Thioredoxin disulfide + H2O <=> Thioredoxin + CDP (R02024, EC 1.17.4.1). Catalysed by ribonucleoside-diphosphate reductase alpha chain: RRR_03475; ribonucleoside-diphosphate reductase beta chain: RRR_03480.
(6) dCDP <=> dCTP. ATP + dCDP <=> ADP + dCTP (R02326, EC 2.7.4.6). Catalysed by nucleoside-diphosphate kinase: RRR_00530.
(7) New starting compound: UDP <=> dUDP. dUDP + Thioredoxin disulfide + H2O <=> Thioredoxin + UDP (R02018, EC 1.17.4.1). Catalysed by ribonucleoside-diphosphate reductase alpha chain: RRR_03475; ribonucleoside-diphosphate reductase beta chain: RRR_03480.
(8) dUDP <=> dUTP. ATP + dUDP <=> ADP + dUTP (R02331, EC 2.7.4.6). Catalysed by nucleoside-diphosphate kinase: RRR_00530.

[Reaction sequence 4]
(1) GTP <=> Formamidopyrimidine nucleoside triphosphate. GTP + H2O <=> Formamidopyrimidine nucleoside triphosphate (R00428, EC 3.5.4.16). Catalysed by GTP cyclohydrolase IA: RRR_02855.
(2) Formamidopyrimidine nucleoside triphosphate <=> 2,5-Diaminopyrimidine nucleoside triphosphate. Formamidopyrimidine nucleoside triphosphate + H2O <=> 2,5-Diaminopyrimidine nucleoside triphosphate + Formate (R05046, EC 3.5.4.16). Catalysed by GTP cyclohydrolase IA: RRR_02855.
(3) 2,5-Diaminopyrimidine nucleoside triphosphate <=> 2,5-Diamino-6-(5'-triphosphoryl-3',4'-trihydroxy-2'-oxopentyl)-amino-4-oxopyrimidine (R05048, EC 3.5.4.16). Catalysed by GTP cyclohydrolase IA: RRR_02855.
(4) 2,5-Diamino-6-(5'-triphosphoryl-3',4'-trihydroxy-2'-oxopentyl)-amino-4-oxopyrimidine <=> 7,8-Dihydroneopterin 3'-triphosphate. 7,8-Dihydroneopterin 3'-triphosphate + H2O <=> 2,5-Diamino-6-(5'-triphosphoryl-3',4'-trihydroxy-2'-oxopentyl)-amino-4-oxopyrimidine (R04639, EC 3.5.4.16). Catalysed by GTP cyclohydrolase IA: RRR_02855.
(5) 7,8-Dihydroneopterin 3'-triphosphate <=> 6-Carboxy-5,6,7,8-tetrahydropterin. 7,8-Dihydroneopterin 3'-triphosphate + H2O <=> 6-Carboxy-5,6,7,8-tetrahydropterin + Acetaldehyde + Triphosphate (R09959, EC 4.1.2.50). Catalysed by 6-pyruvoyltetrahydropterin/6-carboxytetrahydropterin synthase: RRR_01255.
(6) 6-Carboxy-5,6,7,8-tetrahydropterin <=> 7-Carboxy-7-carbaguanine. 6-Carboxy-5,6,7,8-tetrahydropterin <=> 7-Carboxy-7-carbaguanine + Ammonia (R10002, EC 4.3.99.3). Catalysed by 7-carboxy-7-deazaguanine synthase: RRR_04790.
(7) 7-Carboxy-7-carbaguanine <=> 7-Cyano-7-carbaguanine. 2 ATP + Ammonia + 7-Carboxy-7-carbaguanine <=> 2 AMP + 2 Diphosphate + 7-Cyano-7-carbaguanine (R09978, EC 6.3.4.20). Catalysed by 7-cyano-7-deazaguanine synthase: RRR_05535.
(8) 7-Cyano-7-carbaguanine <=> 7-Aminomethyl-7-carbaguanine. 7-Aminomethyl-7-carbaguanine + 2 NADP+ <=> 7-Cyano-7-carbaguanine + 2 NADPH + 2 H+ (R07605, EC 1.7.1.13). Catalysed by 7-cyano-7-deazaguanine reductase: RRR_00625.

[Reaction sequence 5]
(1) UDP <=> dUDP. Reaction R02018 (RRR_03475, RRR_03480), as in step 7 of reaction sequence 3.
(2) dUDP <=> dUTP. Reaction R02331 (RRR_00530), as in step 8 of reaction sequence 3.
(3) dUTP <=> dUMP. dUTP + H2O <=> dUMP + Diphosphate (R02100, EC 3.6.1.23). Catalysed by dUTP diphosphatase: RRR_02950.
(4) dUMP <=> dTMP. 5,10-Methylenetetrahydrofolate + dUMP + NADPH + H+ <=> Tetrahydrofolate + dTMP + NADP+ (R06613, EC 2.1.1.148). Catalysed by thymidylate synthase (FAD): RRR_02200.
(5) dTMP <=> dTDP. ATP + dTMP <=> ADP + dTDP (R02094, EC 2.7.4.9). Catalysed by dTMP kinase: RRR_05450.
(6) dTDP <=> dTTP. ATP + dTDP <=> ADP + dTTP (R02093, EC 2.7.4.6). Catalysed by nucleoside-diphosphate kinase: RRR_00530.

[Reaction sequence 6]
(1) UMP <=> UDP. ATP + UMP <=> ADP + UDP (R00158, EC 2.7.4.22). Catalysed by uridylate kinase: pyrH (RRR_01095).
(2) UDP <=> UTP. ATP + UDP <=> ADP + UTP (R00156, EC 2.7.4.6). Catalysed by nucleoside-diphosphate kinase: RRR_00530.
(3) UTP <=> CTP. ATP + UTP + Ammonia <=> ADP + Orthophosphate + CTP (R00571, EC 6.3.4.2). Catalysed by CTP synthase: RRR_02820. Alternatively: ATP + UTP + L-Glutamine + H2O <=> ADP + Orthophosphate + CTP + L-Glutamate (R00573, EC 6.3.4.2). Catalysed by CTP synthase: RRR_02820.
(4) CTP <=> CDP. ATP + CDP <=> ADP + CTP (R00570, EC 2.7.4.6). Catalysed by nucleoside-diphosphate kinase: RRR_00530.

[Reaction sequence 7]
(1) Octanoyl-[acp] <=> [Lipoyl-carrier protein E2]-N6-octanoyl-L-lysine. Octanoyl-[acp] + Lipoyl-carrier protein E2 <=> [Lipoyl-carrier protein E2]-N6-octanoyl-L-lysine + Acyl-carrier protein (R12427, EC 2.3.1.181). Catalysed by lipoyl(octanoyl) transferase: RRR_06960.
(2) [Lipoyl-carrier protein E2]-N6-octanoyl-L-lysine <=> Enzyme N6-(dihydrolipoyl)lysine. [Lipoyl-carrier protein E2]-N6-octanoyl-L-lysine + [Fe-S] cluster scaffold protein carrying a [4Fe-4S]2+ cluster + 2 S-Adenosyl-L-methionine + 2 Reduced [2Fe-2S] ferredoxin + 8 H+ <=> Enzyme N6-(dihydrolipoyl)lysine + [Fe-S] cluster scaffold protein + 2 Hydrogen sulfide + 4 Fe2+ + 2 L-Methionine + 2 5'-Deoxyadenosine + 2 Oxidized [2Fe-2S] ferredoxin (R12423, EC 2.8.1.8). Catalysed by lipoyl synthase: RRR_05890.
(3) From the substrate of step 1: Octanoyl-[acp] <=> [Glycine cleavage system H]-N6-octanoyl-L-lysine. Octanoyl-[acp] + Glycine cleavage system H <=> [Glycine cleavage system H]-N6-octanoyl-L-lysine + Acyl-carrier protein (R12428, EC 2.3.1.181). Catalysed by lipoyl(octanoyl) transferase: RRR_06960.
(4) [Glycine cleavage system H]-N6-octanoyl-L-lysine <=> Dihydrolipoylprotein. [Glycine cleavage system H]-N6-octanoyl-L-lysine + [Fe-S] cluster scaffold protein carrying a [4Fe-4S]2+ cluster + 2 S-Adenosyl-L-methionine + 2 Reduced [2Fe-2S] ferredoxin + 8 H+ <=> Dihydrolipoylprotein + [Fe-S] cluster scaffold protein + 2 Hydrogen sulfide + 4 Fe2+ + 2 L-Methionine + 2 5'-Deoxyadenosine + 2 Oxidized [2Fe-2S] ferredoxin (R12424, EC 2.8.1.8). Catalysed by lipoyl synthase: RRR_05890.

[Reaction sequence 8]
(1) Phosphatidate <=> CDP-diacylglycerol. CTP + Phosphatidate <=> Diphosphate + CDP-diacylglycerol (R01799, EC 2.7.7.41). Catalysed by phosphatidate cytidylyltransferase: RRR_03170.
(2) CDP-diacylglycerol <=> Phosphatidylserine. CDP-diacylglycerol + L-Serine <=> CMP + Phosphatidylserine (R01800, EC 2.7.8.8). Catalysed by CDP-diacylglycerol---serine O-phosphatidyltransferase: RRR_01795.
(3) Phosphatidylserine <=> Phosphatidylethanolamine. Phosphatidylserine <=> Phosphatidylethanolamine + CO2 (R02055, EC 4.1.1.65). Catalysed by phosphatidylserine decarboxylase: RRR_01790.

[Reaction sequence 9]
(1) (S)-Malate <=> Pyruvate + CO2. (S)-Malate + NADP+ <=> Pyruvate + CO2 + NADPH + H+ (R00216, EC 1.1.1.40). Catalysed by malate dehydrogenase (oxaloacetate-decarboxylating)(NADP+): RRR_02720.
(2) Pyruvate <=> Phosphoenolpyruvate. ATP + Pyruvate + Orthophosphate <=> AMP + Phosphoenolpyruvate + Diphosphate (R00206, EC 2.7.9.1). Catalysed by pyruvate, orthophosphate dikinase: RRR_03600.

[Reaction sequence 10 (genes listed for only part of it)]
(1) GTP <=> Formamidopyrimidine nucleoside triphosphate. Reaction R00428 (RRR_02855), as in step 1 of reaction sequence 4.
(2) Formamidopyrimidine nucleoside triphosphate <=> 2,5-Diaminopyrimidine nucleoside triphosphate. Reaction R05046 (RRR_02855), as in step 2 of reaction sequence 4.
(3) 2,5-Diaminopyrimidine nucleoside triphosphate <=> 2,5-Diamino-6-(5'-triphosphoryl-3',4'-trihydroxy-2'-oxopentyl)-amino-4-oxopyrimidine. Reaction R05048 (RRR_02855), as in step 3 of reaction sequence 4.
(4) 2,5-Diamino-6-(5'-triphosphoryl-3',4'-trihydroxy-2'-oxopentyl)-amino-4-oxopyrimidine <=> 7,8-Dihydroneopterin 3'-triphosphate. Reaction R04639 (RRR_02855), as in step 4 of reaction sequence 4.
(5) 7,8-Dihydroneopterin 3'-triphosphate <=> Dihydroneopterin phosphate. Reaction R04638. No gene is listed for this step.
(6) Dihydroneopterin phosphate <=> 7,8-Dihydroneopterin. Reaction R04621. No gene is listed for this step.
(7) 7,8-Dihydroneopterin <=> 6-(Hydroxymethyl)-7,8-dihydropterin. Reaction R03504. No gene is listed for this step.
(8) 6-(Hydroxymethyl)-7,8-dihydropterin <=> 6-Hydroxymethyl-7,8-dihydropterin diphosphate. ATP + 6-(Hydroxymethyl)-7,8-dihydropterin <=> AMP + 6-Hydroxymethyl-7,8-dihydropterin diphosphate (R03503, EC 2.7.6.3). Catalysed by 2-amino-4-hydroxy-6-hydroxymethyldihydropteridine diphosphokinase / dihydropteroate synthase: RRR_00245.
(9) From the product of step 7: 6-(Hydroxymethyl)-7,8-dihydropterin <=> Dihydropteroate. 6-(Hydroxymethyl)-7,8-dihydropterin + 4-Aminobenzoate <=> Dihydropteroate + H2O (R03066, EC 2.5.1.15). Catalysed by 2-amino-4-hydroxy-6-hydroxymethyldihydropteridine diphosphokinase / dihydropteroate synthase: RRR_00245.
(10) From the product of step 8: 6-Hydroxymethyl-7,8-dihydropterin diphosphate <=> Dihydropteroate. 6-Hydroxymethyl-7,8-dihydropterin diphosphate + 4-Aminobenzoate <=> Diphosphate + Dihydropteroate (R03067, EC 2.5.1.15). Catalysed by 2-amino-4-hydroxy-6-hydroxymethyldihydropteridine diphosphokinase / dihydropteroate synthase: RRR_00245.
(11) Dihydropteroate <=> Dihydrofolate. ATP + Dihydropteroate + L-Glutamate <=> ADP + Orthophosphate + Dihydrofolate (R02237, EC 6.3.2.12, 6.3.2.17). Catalysed by dihydrofolate synthase / folylpolyglutamate synthase: RRR_03625.
(12) Dihydrofolate <=> Tetrahydrofolate. Tetrahydrofolate + NAD+ <=> Dihydrofolate + NADH + H+ (R00936, EC 1.5.1.3). Catalysed by dihydrofolate reductase: RRR_00235. Alternatively: Tetrahydrofolate + NADP+ <=> Dihydrofolate + NADPH + H+ (R00939, EC 1.5.1.3). Catalysed by dihydrofolate reductase: RRR_00235.

[Reaction sequence 11]
(1) UDP-N-acetyl-alpha-D-glucosamine <=> UDP-3-O-(3-hydroxytetradecanoyl)-N-acetylglucosamine. (3R)-3-Hydroxytetradecanoyl-[acyl-carrier protein] + UDP-N-acetyl-alpha-D-glucosamine <=> Acyl-carrier protein + UDP-3-O-(3-hydroxytetradecanoyl)-N-acetylglucosamine (R04567, EC 2.3.1.129). Catalysed by UDP-N-acetylglucosamine acyltransferase: RRR_00035.
(2) UDP-3-O-(3-hydroxytetradecanoyl)-N-acetylglucosamine <=> UDP-3-O-(3-hydroxytetradecanoyl)-D-glucosamine. UDP-3-O-(3-hydroxytetradecanoyl)-N-acetylglucosamine + H2O <=> UDP-3-O-(3-hydroxytetradecanoyl)-D-glucosamine + Acetate (R04587, EC 3.5.1.108). Catalysed by UDP-3-O-[3-hydroxymyristoyl] N-acetylglucosamine deacetylase: RRR_01870.
(3) UDP-3-O-(3-hydroxytetradecanoyl)-D-glucosamine <=> UDP-2,3-bis(3-hydroxytetradecanoyl)glucosamine. UDP-3-O-(3-hydroxytetradecanoyl)-D-glucosamine + (3R)-3-Hydroxytetradecanoyl-[acyl-carrier protein] <=> UDP-2,3-bis(3-hydroxytetradecanoyl)glucosamine + Acyl-carrier protein (R04550, EC 2.3.1.191). Catalysed by UDP-3-O-[3-hydroxymyristoyl] glucosamine N-acyltransferase: RRR_00045.
(4) UDP-2,3-bis(3-hydroxytetradecanoyl)glucosamine <=> Lipid X. UDP-2,3-bis(3-hydroxytetradecanoyl)glucosamine + H2O <=> UMP + Lipid X (R04549, EC 3.6.1.54). Catalysed by UDP-2,3-diacylglucosamine hydrolase: RRR_05750.
(5) UDP-2,3-bis(3-hydroxytetradecanoyl)glucosamine + Lipid X <=> Lipid A disaccharide. UDP-2,3-bis(3-hydroxytetradecanoyl)glucosamine + Lipid X <=> UDP + Lipid A disaccharide (R04606, EC 2.4.1.182). Catalysed by lipid-A-disaccharide synthase: RRR_02380.
(6) Lipid A disaccharide <=> 2,3,2'3'-Tetrakis(3-hydroxytetradecanoyl)-D-glucosaminyl-1,6-beta-D-glucosamine 1,4'-bisphosphate. ATP + Lipid A disaccharide <=> ADP + 2,3,2'3'-Tetrakis(3-hydroxytetradecanoyl)-D-glucosaminyl-1,6-beta-D-glucosamine 1,4'-bisphosphate (R04657, EC 2.7.1.130). Catalysed by tetraacyldisaccharide 4'-kinase: RRR_05685.

This pathway is Metabolic pathways - Rickettsia rickettsii R.
KEGG pathway rrr01100
Class: Pathway map
